One subsystem of S87_minglc_871_04-11-2021 (andreas-wagner-uzh/community-assembly-2022), a genome-scale metabolic model of an organism or community that the file does not name: 14 reactions.
The model file names no subsystems; reactions are grouped by the subsystem or pathway that their identifiers have in BiGG, VMH, KEGG or MetaCyc, so a group may be only a fragment of its pathway.

1. 1-(5-Phospho-D-ribosyl)-5-amino-4-imidazolecarboxylate carboxy-lyase
   5aizc <-> CO2 + air  (cytosol)

2. ATP:sulfate adenylyltransferase
   ATP + Sulfate -> PPi + APS  (cytosol)

3. (S)(+)-Allantoin amidohydrolase
   H2O + (S)-(+)-allantoin <-> alltt  (cytosol)

4. ADP:ATP adenylyltransferase
   ATP + ADP -> Phosphate + AppppA  (cytosol)

5. P1,P4-Bis(5'-adenosyl) tetraphosphate nucleotidohydrolase
   H2O + AppppA -> ATP + AMP  (cytosol)

6. Xanthosine-5'-phosphate:ammonia ligase (AMP-forming)
   ATP + NH3 + xmp -> PPi + AMP + GMP  (cytosol)

7. P1,P4-Bis(5'-nucleosyl)-tetraphosphate nucleotidohydrolase
   GTP + GMP -> H2O + gp4g  (cytosol)

8. NADH:guanosine-5'-phosphate oxidoreductase(deaminating)
   NADPH + H+ + GMP -> NADP + NH3 + imp  (cytosol)

9. 5'-Inosinate phosphoribohydrolase
   H2O + imp <-> ribose-5-phosphate + HYXN  (cytosol)

10. inosine:orthophosphate ribosyltransferase
   Phosphate + ins <-> HYXN + Ribose 1-phosphate  (cytosol)

11. guanosine:orthophosphate ribosyltransferase
   Phosphate + gsn <-> gua + Ribose 1-phosphate  (cytosol)

12. Guanine aminohydrolase
   H2O + gua -> NH3 + xan  (cytosol)

13. Adenosine aminohydrolase
   H2O + adn <-> NH3 + ins  (cytosol)

14. 4-aminoimidazole aminohydrolase
   H2O + Aminoimidazole -> NH3 + Imidazolone  (cytosol)

Subsystem: Purine metabolism